bin18.mdl (vicru93/Community-scale-metabolic-modelling-in-AD): Purine metabolism
Organism: an organism or community that the file does not name
39 reactions and 42 genes.
The model file names no subsystems; reactions are grouped by the subsystem or pathway that their identifiers have in BiGG, VMH, KEGG or MetaCyc, so a group may be only a fragment of its pathway.

1. Adenine aminohydrolase (rxn00926_c0), EC 3.5.4.2
   H2O + H+ + Adenine -> NH3 + HYXN  (cytosol)
   Genes: bin18.fa_assembly.RAST.CDS.130 and bin18.fa_assembly.RAST.CDS.130_mRNA

2. 2'-Deoxyguanosine 5'-triphosphate:oxydized-thioredoxin 2'-oxidoreductase (rxn05234_c0), EC 1.17.4.2
   GTP + trdrd -> H2O + dGTP + trdox  (cytosol)
   Genes: bin18.fa_assembly.RAST.CDS.1710_mRNA and bin18.fa_assembly.RAST.CDS.1710

3. ATP:dGDP phosphotransferase (rxn01353_c0), EC 2.7.4.6
   ATP + dGDP <-> ADP + dGTP  (cytosol)
   Genes: bin18.fa_assembly.RAST.CDS.1416_mRNA and bin18.fa_assembly.RAST.CDS.1416

4. 2'-Deoxyguanosine 5'-triphosphate diphosphohydrolase (rxn01351_c0), EC 3.6.1.-, 3.6.1.19
   H2O + dGTP -> PPi + 2 H+ + dGMP  (cytosol)

5. 2'-Deoxyguanosine 5'-monophosphate phosphohydrolase (rxn01445_c0), EC 3.1.3.5
   H2O + dGMP -> Phosphate + Deoxyguanosine  (cytosol)
   Genes: bin18.fa_assembly.RAST.CDS.1362_mRNA and bin18.fa_assembly.RAST.CDS.1362

6. dGTP triphosphohydrolase (rxn01352_c0), EC 3.1.5.1
   Deoxyguanosine + Triphosphate -> H2O + dGTP  (cytosol)

7. ATP:GDP phosphotransferase (rxn00237_c0), EC 2.7.4.6
   ATP + GDP <-> ADP + GTP  (cytosol)
   Genes: bin18.fa_assembly.RAST.CDS.1416_mRNA and bin18.fa_assembly.RAST.CDS.1416

8. Adenosine 5'-monophosphate phosphohydrolase (rxn00132_c0), EC 3.1.3.5
   H2O + AMP -> Phosphate + Adenosine  (cytosol)
   Genes: bin18.fa_assembly.RAST.CDS.1362_mRNA and bin18.fa_assembly.RAST.CDS.1362

9. IMP:L-aspartate ligase (GDP-forming) (rxn00838_c0), EC 6.3.4.4
   GTP + L-Aspartate + IMP -> Phosphate + GDP + 2 H+ + Adenylosuccinate  (cytosol)
   Genes: bin18.fa_assembly.RAST.CDS.354_mRNA and bin18.fa_assembly.RAST.CDS.354

10. N6-(1,2-dicarboxyethyl)AMP AMP-lyase (fumarate-forming) (rxn00800_c0), EC 4.3.2.2
   Adenylosuccinate <-> AMP + Fumarate  (cytosol)
   Genes: bin18.fa_assembly.RAST.CDS.1707 or bin18.fa_assembly.RAST.CDS.1707

11. 1-(5'-Phosphoribosyl)-5-amino-4-(N-succinocarboxamide)-imidazole AMP-lyase (rxn03136_c0), EC 4.3.2.2
   SAICAR <-> H+ + Fumarate + AICAR  (cytosol)
   Genes: bin18.fa_assembly.RAST.CDS.1707

12. 1-(5'-Phosphoribosyl)-5-amino-4-imidazolecarboxamide:pyrophosphate phosphoribosyltransferase (rxn03039_c0), EC 2.4.2.7
   PPi + H+ + AICAR <-> PRPP + 5-Amino-4-imidazolecarboxyamide  (cytosol)
   Genes: bin18.fa_assembly.RAST.CDS.792_mRNA and bin18.fa_assembly.RAST.CDS.792

13. AMP:diphosphate phospho-D-ribosyltransferase (rxn00139_c0), EC 2.4.2.7, 2.4.2.8
   PRPP + Adenine -> PPi + AMP + H+  (cytosol)
   Genes: bin18.fa_assembly.RAST.CDS.792_mRNA and bin18.fa_assembly.RAST.CDS.792

14. 5-phosphoribosylamine:diphosphate phospho-alpha-D-ribosyltransferase (glutamate-amidating) (rxn00790_c0), EC 2.4.2.14
   H2O + L-Glutamine + PRPP -> PPi + L-Glutamate + H+ + 5-Phosphoribosylamine  (cytosol)
   Genes: bin18.fa_assembly.RAST.CDS.174 and bin18.fa_assembly.RAST.CDS.174_mRNA

15. 5-Phospho-D-ribosylamine:glycine ligase (ADP-forming) (rxn02895_c0), EC 6.3.4.13
   ATP + Glycine + 5-Phosphoribosylamine -> ADP + Phosphate + H+ + GAR  (cytosol)
   Genes: bin18.fa_assembly.RAST.CDS.1357 and bin18.fa_assembly.RAST.CDS.1357_mRNA

16. 5-formaminoimidazole-4-carboxamide-1-beta-D-ribofuranosyl 5'-monophosphate synthetase (rxn04784_c0), EC 6.3.4.23, 6.3.4.-
   ATP + Formate + AICAR -> ADP + Phosphate + FAICAR  (cytosol)

17. IMP 1,2-hydrolase (decyclizing) (rxn00832_c0), EC 2.1.2.3, 3.5.4.10
   H2O + IMP <-> FAICAR  (cytosol)
   Genes: bin18.fa_assembly.RAST.CDS.671

18. Inosine 5'-monophosphate phosphohydrolase (rxn00831_c0), EC 3.1.3.5, 3.1.3.99
   H2O + IMP -> Phosphate + Inosine  (cytosol)
   Genes: bin18.fa_assembly.RAST.CDS.1362_mRNA and bin18.fa_assembly.RAST.CDS.1362

19. 5-carboxyamino-1-(5-phospho-D-ribosyl)imidazole carboxymutase (rxn05115_c0), EC 5.4.99.18
   5-phosphoribosyl-5-carboxyaminoimidazole <-> 5'-Phosphoribosyl-4-carboxy-5-aminoimidazole  (cytosol)
   Genes: bin18.fa_assembly.RAST.CDS.776

20. 1-(5-Phosphoribosyl)-5-amino-4-carboxyimidazole:L-aspartate ligase (ADP-forming) (rxn03147_c0), EC 6.3.2.6
   ATP + L-Aspartate + 5'-Phosphoribosyl-4-carboxy-5-aminoimidazole -> ADP + Phosphate + H+ + SAICAR  (cytosol)
   Genes: bin18.fa_assembly.RAST.CDS.524 and bin18.fa_assembly.RAST.CDS.524_mRNA

21. ADPribose ribophosphohydrolase (rxn00775_c0), EC 3.6.1.-, 3.6.1.21, 3.6.1.13, 3.6.1.53
   H2O + ADPribose -> AMP + 2 H+ + ribose-5-phosphate  (cytosol)
   Genes: bin18.fa_assembly.RAST.CDS.797_mRNA and bin18.fa_assembly.RAST.CDS.797

22. ATP diphosphate-lyase (cyclizing; 3',5'-cyclic-AMP-forming) (rxn00065_c0), EC 4.6.1.1
   ATP -> PPi + H+ + cAMP  (cytosol)
   Genes: bin18.fa_assembly.RAST.CDS.1084_mRNA and bin18.fa_assembly.RAST.CDS.1084

23. Adenosine 3',5'-phosphate 5'-nucleotidohydrolase (rxn00140_c0), EC 3.1.4.53, 3.1.4.17
   H2O + cAMP <-> AMP + H+  (cytosol)
   Genes: bin18.fa_assembly.RAST.CDS.1593_mRNA and bin18.fa_assembly.RAST.CDS.1593

24. IMP:NAD+ oxidoreductase (rxn00834_c0), EC 1.1.1.205
   H2O + NAD + IMP <-> NADH + H+ + XMP  (cytosol)
   Genes: bin18.fa_assembly.RAST.CDS.1994

25. Xanthosine-5'-phosphate:L-glutamine amido-ligase (AMP-forming) (rxn00917_c0), EC 6.3.5.2
   H2O + ATP + L-Glutamine + XMP -> PPi + AMP + L-Glutamate + 3 H+ + GMP  (cytosol)
   Genes: bin18.fa_assembly.RAST.CDS.135 or (bin18.fa_assembly.RAST.CDS.135 and bin18.fa_assembly.RAST.CDS.137 and bin18.fa_assembly.RAST.CDS.137_mRNA)

26. Guanosine 5'-monophosphate phosphohydrolase (rxn00913_c0), EC 3.1.3.5
   H2O + GMP -> Phosphate + Guanosine  (cytosol)
   Genes: bin18.fa_assembly.RAST.CDS.1362_mRNA and bin18.fa_assembly.RAST.CDS.1362

27. ATP:GMP phosphotransferase (rxn00239_c0), EC 2.7.4.8
   ATP + H+ + GMP -> ADP + GDP  (cytosol)

28. Xanthosine 5'-phosphate phosphohydrolase (rxn01961_c0), EC 3.1.3.5
   H2O + XMP -> Phosphate + Xanthosine  (cytosol)
   Genes: bin18.fa_assembly.RAST.CDS.1362_mRNA and bin18.fa_assembly.RAST.CDS.1362

29. 5'-Phosphoribosylformylglycinamide:L-glutamine amido-ligase (ADP-forming) (rxn03084_c0), EC 6.3.5.3
   H2O + ATP + L-Glutamine + N-Formyl-GAR -> ADP + Phosphate + L-Glutamate + H+ + 5'-Phosphoribosylformylglycinamidine  (cytosol)
   Genes: bin18.fa_assembly.RAST.CDS.754 and bin18.fa_assembly.RAST.CDS.526 and bin18.fa_assembly.RAST.CDS.525 and bin18.fa_assembly.RAST.CDS.525_mRNA and bin18.fa_assembly.RAST.CDS.754_mRNA and bin18.fa_assembly.RAST.CDS.526_mRNA

30. 2-(Formamido)-N1-(5-phosphoribosyl)acetamidine cyclo-ligase (ADP-forming) (rxn02937_c0), EC 6.3.3.1
   ATP + 5'-Phosphoribosylformylglycinamidine -> ADP + Phosphate + H+ + AIR  (cytosol)
   Genes: bin18.fa_assembly.RAST.CDS.861_mRNA and bin18.fa_assembly.RAST.CDS.861

31. 2'-Deoxyadenosine 5'-monophosphate phosphohydrolase (rxn01507_c0), EC 3.1.3.5
   H2O + dAMP -> Phosphate + Deoxyadenosine  (cytosol)
   Genes: bin18.fa_assembly.RAST.CDS.1362_mRNA and bin18.fa_assembly.RAST.CDS.1362

32. 2'-Deoxyguanosine 5'-diphosphate:oxidized-thioredoxin 2'-oxidoreductase (rxn05233_c0), EC 1.17.4.1
   GDP + trdrd -> H2O + dGDP + trdox  (cytosol)
   Genes: bin18.fa_assembly.RAST.CDS.1510

33. ATP:dIDP phosphotransferase (rxn02517_c0), EC 2.7.4.6
   ATP + dIDP <-> ADP + dITP  (cytosol)
   Genes: bin18.fa_assembly.RAST.CDS.1416_mRNA and bin18.fa_assembly.RAST.CDS.1416

34. 2'-Deoxyadenosine 5'-triphosphate:oxydized-thioredoxin 2'-oxidoreductase (rxn05232_c0), EC 1.17.4.2
   ATP + trdrd -> H2O + dATP + trdox  (cytosol)
   Genes: bin18.fa_assembly.RAST.CDS.1710_mRNA and bin18.fa_assembly.RAST.CDS.1710

35. ATP:dADP phosphotransferase (rxn00839_c0), EC 2.7.4.6
   ATP + dADP <-> ADP + dATP  (cytosol)
   Genes: bin18.fa_assembly.RAST.CDS.1416_mRNA and bin18.fa_assembly.RAST.CDS.1416

36. rxn04457 (rxn04457_c0)
   5-Hydroxy-2-oxo-4-ureido-2,5-dihydro-1H-imidazole-5-carboxylate -> CO2 + (R)-Allantoin  (cytosol)

37. ATP hydrolysis (rxn00062_c0), EC 3.6.3.34, 3.6.3.36, 3.6.3.43, 3.6.3.21, 3.6.3.42, 3.6.3.46, 3.6.3.48, 3.6.4.4, 3.6.4.2, 3.6.3.49, 3.6.3.40, 3.6.4.7, 3.6.4.9, 3.6.1.8, 3.6.3.31, 3.6.3.37, 3.6.4.6, 3.6.3.6, 3.6.3.19, 3.6.3.25, 3.6.3.10, 3.6.3.3, 3.6.3.9, 3.6.3.54, 3.6.3.27, 3.6.4.8, 3.6.3.30, 3.6.3.2, 3.6.3.39, 3.6.3.50, 3.6.3.15, 3.6.3.17, 3.6.3.51, 3.6.3.16, 3.6.3.8, 3.6.1.15, 3.6.4.11, 3.6.3.52, 3.6.3.53, 3.6.3.24, 3.6.3.44, 3.6.3.14, 3.6.4.1, 3.6.3.22, 3.6.4.3, 3.6.3.1, 3.6.3.29, 3.6.4.10, 3.6.3.32, 3.6.3.55, 3.6.3.7, 3.6.3.28, 3.6.3.47, 3.6.3.12, 3.6.3.26, 3.6.3.33, 3.6.4.5, 3.6.3.5, 3.6.4.12, 3.6.1.5, 3.6.1.3, 3.6.3.18, 3.6.3.20, 3.6.3.38, 3.6.3.4, 3.6.4.13, 3.6.3.35, 3.6.3.41, 3.6.3.23, 3.6.3.11
   ATP + H2O -> ADP + Phosphate + H+  (cytosol)

38. ATP:IDP phosphotransferase (rxn00515_c0), EC 2.7.4.6
   ATP + IDP <-> ADP + ITP  (cytosol)
   Genes: bin18.fa_assembly.RAST.CDS.1416_mRNA and bin18.fa_assembly.RAST.CDS.1416

39. ITP phosphohydrolase (rxn00513_c0), EC 3.6.1.-, 3.6.1.15, 3.6.1.5
   H2O + ITP -> Phosphate + H+ + IDP  (cytosol)
   Genes: (bin18.fa_assembly.RAST.CDS.473_mRNA and bin18.fa_assembly.RAST.CDS.473) or bin18.fa_assembly.RAST.CDS.473